AGORA2 Streptococcus agalactiae GB00654: Glutathione metabolism
Organism: Streptococcus agalactiae GB00654
5 reactions and 7 genes.

- L-cysteinylglycine + H2O → L-cysteine + Glycine in the cytosol. Alanyl Aminopeptidase (Cys-Gly) (EC 3.4.11.1, 3.4.11.2, 3.4.11.23, 3.4.13.-, 3.4.13.18), encoded by (SAG0337_RS111915 or QOR44_RS04050 [WP_000631567.1]) or SAG0337_RS117670 or SAG0337_RS115775.
- ATP + L-cysteine + L-glutamate → ADP + gamma-L-Glutamyl-L-cysteine + H+ + phosphate in the cytosol. Gamma-Glutamylcysteine Synthetase (EC 6.3.2.2), encoded by SAG0337_RS114350.
- ATP + gamma-L-Glutamyl-L-cysteine + Glycine → ADP + Reduced glutathione + H+ + phosphate in the cytosol. Glutathione Synthetase (EC 6.3.2.3), encoded by SAG0337_RS114350.
- 2 Reduced glutathione + NADP+ ⇌ Oxidized glutathione + H+ + NADPH in the cytosol. glutathione disulfide reductase (EC 1.8.1.7), encoded by SAG0337_RS113315.
- N1,N8-Bis(glutathionyl)spermidine + Hydroperoxide ⇌ H2O + ROH + Trypanothione disulfide in the cytosol. trypanothione:hydroperoxide oxidoreductase, encoded by ahpC [WP_000060538.1].

Genes: SAG0337_RS111915, QOR44_RS04050, SAG0337_RS117670, SAG0337_RS115775, SAG0337_RS114350, SAG0337_RS113315, ahpC